UDP-glucuronosyltransferase 1-1 (gene UGT1A1, UniProt P22309, HMDBP00483, locus 2q37); also called Bilirubin-specific UDPGT isozyme 1, UDP-glucuronosyltransferase 1-A, UDP-glucuronosyltransferase 1A1, UDPGT 1-1, UGT-1A, UGT1*1, UGT1-01, UGT1.1, UGT1A, hUG-BR1 (part 16 of 26)

Organism: Homo sapiens

Reactions
5,6,7-trihydroxy-2-(4-hydroxyphenyl)-8-(3,4,5-trihydroxyoxan-2-yl)-4H-chromen-4-one = 6-{[5,7-dihydroxy-2-(4-hydroxyphenyl)-4-oxo-8-(3,4,5-trihydroxyoxan-2-yl)-4H-chromen-6-yl]oxy}-3,4,5-trihydroxyoxane-2-carboxylic acid (predicted data)
5,6,7-trihydroxy-2-(4-hydroxyphenyl)-8-(3,4,5-trihydroxyoxan-2-yl)-4H-chromen-4-one = 3,4,5-trihydroxy-6-{4-[5,6,7-trihydroxy-4-oxo-8-(3,4,5-trihydroxyoxan-2-yl)-4H-chromen-2-yl]phenoxy}oxane-2-carboxylic acid (predicted data)
5,6,7-trihydroxy-2-(4-hydroxyphenyl)-8-(3,4,5-trihydroxyoxan-2-yl)-4H-chromen-4-one = 6-{[6,7-dihydroxy-2-(4-hydroxyphenyl)-4-oxo-8-(3,4,5-trihydroxyoxan-2-yl)-4H-chromen-5-yl]oxy}-3,4,5-trihydroxyoxane-2-carboxylic acid (predicted data)
5,6,7-trihydroxy-2-(4-hydroxyphenyl)-8-(3,4,5-trihydroxyoxan-2-yl)-4H-chromen-4-one = 6-{[5,6-dihydroxy-2-(4-hydroxyphenyl)-4-oxo-8-(3,4,5-trihydroxyoxan-2-yl)-4H-chromen-7-yl]oxy}-3,4,5-trihydroxyoxane-2-carboxylic acid (predicted data)
5,6-dihydroxy-7-methoxy-2-phenyl-8-(3,4,5-trihydroxyoxan-2-yl)-4H-chromen-4-one = 3,4,5-trihydroxy-6-{[5-hydroxy-7-methoxy-4-oxo-2-phenyl-8-(3,4,5-trihydroxyoxan-2-yl)-4H-chromen-6-yl]oxy}oxane-2-carboxylic acid (predicted data)
5,6-dihydroxy-7-methoxy-2-phenyl-8-(3,4,5-trihydroxyoxan-2-yl)-4H-chromen-4-one = 3,4,5-trihydroxy-6-{[6-hydroxy-7-methoxy-4-oxo-2-phenyl-8-(3,4,5-trihydroxyoxan-2-yl)-4H-chromen-5-yl]oxy}oxane-2-carboxylic acid (predicted data)
5,6,7-trihydroxy-2-phenyl-8-(3,4,5-trihydroxyoxan-2-yl)-4H-chromen-4-one = 6-{[5,7-dihydroxy-4-oxo-2-phenyl-8-(3,4,5-trihydroxyoxan-2-yl)-4H-chromen-6-yl]oxy}-3,4,5-trihydroxyoxane-2-carboxylic acid (predicted data)
5,6,7-trihydroxy-2-phenyl-8-(3,4,5-trihydroxyoxan-2-yl)-4H-chromen-4-one = 6-{[6,7-dihydroxy-4-oxo-2-phenyl-8-(3,4,5-trihydroxyoxan-2-yl)-4H-chromen-5-yl]oxy}-3,4,5-trihydroxyoxane-2-carboxylic acid (predicted data)
5,6,7-trihydroxy-2-phenyl-8-(3,4,5-trihydroxyoxan-2-yl)-4H-chromen-4-one = 6-{[5,6-dihydroxy-4-oxo-2-phenyl-8-(3,4,5-trihydroxyoxan-2-yl)-4H-chromen-7-yl]oxy}-3,4,5-trihydroxyoxane-2-carboxylic acid (predicted data)
2-(3,4-dihydroxyphenyl)-5,7-dihydroxy-8-(3,4,5-trihydroxyoxan-2-yl)-4H-chromen-4-one = 6-{5-[5,7-dihydroxy-4-oxo-8-(3,4,5-trihydroxyoxan-2-yl)-4H-chromen-2-yl]-2-hydroxyphenoxy}-3,4,5-trihydroxyoxane-2-carboxylic acid (predicted data)
2-(3,4-dihydroxyphenyl)-5,7-dihydroxy-8-(3,4,5-trihydroxyoxan-2-yl)-4H-chromen-4-one = 6-{4-[5,7-dihydroxy-4-oxo-8-(3,4,5-trihydroxyoxan-2-yl)-4H-chromen-2-yl]-2-hydroxyphenoxy}-3,4,5-trihydroxyoxane-2-carboxylic acid (predicted data)
2-(3,4-dihydroxyphenyl)-5,7-dihydroxy-8-(3,4,5-trihydroxyoxan-2-yl)-4H-chromen-4-one = 6-{[2-(3,4-dihydroxyphenyl)-7-hydroxy-4-oxo-8-(3,4,5-trihydroxyoxan-2-yl)-4H-chromen-5-yl]oxy}-3,4,5-trihydroxyoxane-2-carboxylic acid (predicted data)
2-(3,4-dihydroxyphenyl)-5,7-dihydroxy-8-(3,4,5-trihydroxyoxan-2-yl)-4H-chromen-4-one = 6-{[2-(3,4-dihydroxyphenyl)-5-hydroxy-4-oxo-8-(3,4,5-trihydroxyoxan-2-yl)-4H-chromen-7-yl]oxy}-3,4,5-trihydroxyoxane-2-carboxylic acid (predicted data)
5-hydroxy-2-(3-hydroxyphenyl)-7-methoxy-8-(3,4,5-trihydroxyoxan-2-yl)-4H-chromen-4-one = 3,4,5-trihydroxy-6-{3-[5-hydroxy-7-methoxy-4-oxo-8-(3,4,5-trihydroxyoxan-2-yl)-4H-chromen-2-yl]phenoxy}oxane-2-carboxylic acid (predicted data)
5-hydroxy-2-(3-hydroxyphenyl)-7-methoxy-8-(3,4,5-trihydroxyoxan-2-yl)-4H-chromen-4-one = 3,4,5-trihydroxy-6-{[2-(3-hydroxyphenyl)-7-methoxy-4-oxo-8-(3,4,5-trihydroxyoxan-2-yl)-4H-chromen-5-yl]oxy}oxane-2-carboxylic acid (predicted data)
5,7-dihydroxy-2-(3-hydroxyphenyl)-8-(3,4,5-trihydroxyoxan-2-yl)-4H-chromen-4-one = 6-{3-[5,7-dihydroxy-4-oxo-8-(3,4,5-trihydroxyoxan-2-yl)-4H-chromen-2-yl]phenoxy}-3,4,5-trihydroxyoxane-2-carboxylic acid (predicted data)
5,7-dihydroxy-2-(3-hydroxyphenyl)-8-(3,4,5-trihydroxyoxan-2-yl)-4H-chromen-4-one = 3,4,5-trihydroxy-6-{[7-hydroxy-2-(3-hydroxyphenyl)-4-oxo-8-(3,4,5-trihydroxyoxan-2-yl)-4H-chromen-5-yl]oxy}oxane-2-carboxylic acid (predicted data)
5,7-dihydroxy-2-(3-hydroxyphenyl)-8-(3,4,5-trihydroxyoxan-2-yl)-4H-chromen-4-one = 3,4,5-trihydroxy-6-{[5-hydroxy-2-(3-hydroxyphenyl)-4-oxo-8-(3,4,5-trihydroxyoxan-2-yl)-4H-chromen-7-yl]oxy}oxane-2-carboxylic acid (predicted data)
Maysin = 6-[4-(5,7-dihydroxy-6-{4-hydroxy-6-methyl-5-oxo-3-[(3,4,5-trihydroxy-6-methyloxan-2-yl)oxy]oxan-2-yl}-4-oxo-4H-chromen-2-yl)-2-hydroxyphenoxy]-3,4,5-trihydroxyoxane-2-carboxylic acid (predicted data)
Maysin = 6-[5-(5,7-dihydroxy-6-{4-hydroxy-6-methyl-5-oxo-3-[(3,4,5-trihydroxy-6-methyloxan-2-yl)oxy]oxan-2-yl}-4-oxo-4H-chromen-2-yl)-2-hydroxyphenoxy]-3,4,5-trihydroxyoxane-2-carboxylic acid (predicted data)
Maysin = 6-{[2-(3,4-dihydroxyphenyl)-7-hydroxy-6-{4-hydroxy-6-methyl-5-oxo-3-[(3,4,5-trihydroxy-6-methyloxan-2-yl)oxy]oxan-2-yl}-4-oxo-4H-chromen-5-yl]oxy}-3,4,5-trihydroxyoxane-2-carboxylic acid (predicted data)
Maysin = 6-{[2-(3,4-dihydroxyphenyl)-5-hydroxy-6-{4-hydroxy-6-methyl-5-oxo-3-[(3,4,5-trihydroxy-6-methyloxan-2-yl)oxy]oxan-2-yl}-4-oxo-4H-chromen-7-yl]oxy}-3,4,5-trihydroxyoxane-2-carboxylic acid (predicted data)
6-(3,4-dihydroxy-6-methyl-5-oxooxan-2-yl)-5,7-dihydroxy-2-(3-hydroxyphenyl)-4H-chromen-4-one = 6-{3-[6-(3,4-dihydroxy-6-methyl-5-oxooxan-2-yl)-5,7-dihydroxy-4-oxo-4H-chromen-2-yl]phenoxy}-3,4,5-trihydroxyoxane-2-carboxylic acid (predicted data)
Apimaysin = 6-[4-(5,7-dihydroxy-6-{4-hydroxy-6-methyl-5-oxo-3-[(3,4,5-trihydroxy-6-methyloxan-2-yl)oxy]oxan-2-yl}-4-oxo-4H-chromen-2-yl)phenoxy]-3,4,5-trihydroxyoxane-2-carboxylic acid (predicted data)
Apimaysin = 3,4,5-trihydroxy-6-[(7-hydroxy-6-{4-hydroxy-6-methyl-5-oxo-3-[(3,4,5-trihydroxy-6-methyloxan-2-yl)oxy]oxan-2-yl}-2-(4-hydroxyphenyl)-4-oxo-4H-chromen-5-yl)oxy]oxane-2-carboxylic acid (predicted data)
Apimaysin = 3,4,5-trihydroxy-6-[(5-hydroxy-6-{4-hydroxy-6-methyl-5-oxo-3-[(3,4,5-trihydroxy-6-methyloxan-2-yl)oxy]oxan-2-yl}-2-(4-hydroxyphenyl)-4-oxo-4H-chromen-7-yl)oxy]oxane-2-carboxylic acid (predicted data)
6-(3,4-dihydroxy-6-methyl-5-oxooxan-2-yl)-5,7-dihydroxy-2-(4-hydroxyphenyl)-4H-chromen-4-one = 6-{4-[6-(3,4-dihydroxy-6-methyl-5-oxooxan-2-yl)-5,7-dihydroxy-4-oxo-4H-chromen-2-yl]phenoxy}-3,4,5-trihydroxyoxane-2-carboxylic acid (predicted data)
6-(3,4-dihydroxy-6-methyl-5-oxooxan-2-yl)-5,7-dihydroxy-2-phenyl-4H-chromen-4-one = 6-{[6-(3,4-dihydroxy-6-methyl-5-oxooxan-2-yl)-7-hydroxy-4-oxo-2-phenyl-4H-chromen-5-yl]oxy}-3,4,5-trihydroxyoxane-2-carboxylic acid (predicted data)
6-(3,4-dihydroxy-6-methyl-5-oxooxan-2-yl)-5,7-dihydroxy-2-phenyl-4H-chromen-4-one = 6-{[6-(3,4-dihydroxy-6-methyl-5-oxooxan-2-yl)-5-hydroxy-4-oxo-2-phenyl-4H-chromen-7-yl]oxy}-3,4,5-trihydroxyoxane-2-carboxylic acid (predicted data)
Citrusinol = 6-(4-{3,5-dihydroxy-8,8-dimethyl-4-oxo-4H,8H-pyrano[2,3-f]chromen-2-yl}phenoxy)-3,4,5-trihydroxyoxane-2-carboxylic acid (predicted data)
Citrusinol = 3,4,5-trihydroxy-6-{[5-hydroxy-2-(4-hydroxyphenyl)-8,8-dimethyl-4-oxo-4H,8H-pyrano[2,3-f]chromen-3-yl]oxy}oxane-2-carboxylic acid (predicted data)
Citrusinol = 3,4,5-trihydroxy-6-{[3-hydroxy-2-(4-hydroxyphenyl)-8,8-dimethyl-4-oxo-4H,8H-pyrano[2,3-f]chromen-5-yl]oxy}oxane-2-carboxylic acid (predicted data)
2-(3,4-dihydroxyphenyl)-3,5-dihydroxy-8,8-dimethyl-4H,8H-pyrano[2,3-f]chromen-4-one = 6-(5-{3,5-dihydroxy-8,8-dimethyl-4-oxo-4H,8H-pyrano[2,3-f]chromen-2-yl}-2-hydroxyphenoxy)-3,4,5-trihydroxyoxane-2-carboxylic acid (predicted data)
2-(3,4-dihydroxyphenyl)-3,5-dihydroxy-8,8-dimethyl-4H,8H-pyrano[2,3-f]chromen-4-one = 6-(4-{3,5-dihydroxy-8,8-dimethyl-4-oxo-4H,8H-pyrano[2,3-f]chromen-2-yl}-2-hydroxyphenoxy)-3,4,5-trihydroxyoxane-2-carboxylic acid (predicted data)
2-(3,4-dihydroxyphenyl)-3,5-dihydroxy-8,8-dimethyl-4H,8H-pyrano[2,3-f]chromen-4-one = 6-{[2-(3,4-dihydroxyphenyl)-5-hydroxy-8,8-dimethyl-4-oxo-4H,8H-pyrano[2,3-f]chromen-3-yl]oxy}-3,4,5-trihydroxyoxane-2-carboxylic acid (predicted data)
2-(3,4-dihydroxyphenyl)-3,5-dihydroxy-8,8-dimethyl-4H,8H-pyrano[2,3-f]chromen-4-one = 6-{[2-(3,4-dihydroxyphenyl)-3-hydroxy-8,8-dimethyl-4-oxo-4H,8H-pyrano[2,3-f]chromen-5-yl]oxy}-3,4,5-trihydroxyoxane-2-carboxylic acid (predicted data)
3,5-dihydroxy-8,8-dimethyl-2-phenyl-4H,8H-pyrano[2,3-f]chromen-4-one = 3,4,5-trihydroxy-6-({5-hydroxy-8,8-dimethyl-4-oxo-2-phenyl-4H,8H-pyrano[2,3-f]chromen-3-yl}oxy)oxane-2-carboxylic acid (predicted data)
3,5-dihydroxy-8,8-dimethyl-2-phenyl-4H,8H-pyrano[2,3-f]chromen-4-one = 3,4,5-trihydroxy-6-({3-hydroxy-8,8-dimethyl-4-oxo-2-phenyl-4H,8H-pyrano[2,3-f]chromen-5-yl}oxy)oxane-2-carboxylic acid (predicted data)
3,5-dihydroxy-2-(3-hydroxyphenyl)-8,8-dimethyl-4H,8H-pyrano[2,3-f]chromen-4-one = 6-(3-{3,5-dihydroxy-8,8-dimethyl-4-oxo-4H,8H-pyrano[2,3-f]chromen-2-yl}phenoxy)-3,4,5-trihydroxyoxane-2-carboxylic acid (predicted data)
3,5-dihydroxy-2-(3-hydroxyphenyl)-8,8-dimethyl-4H,8H-pyrano[2,3-f]chromen-4-one = 3,4,5-trihydroxy-6-{[5-hydroxy-2-(3-hydroxyphenyl)-8,8-dimethyl-4-oxo-4H,8H-pyrano[2,3-f]chromen-3-yl]oxy}oxane-2-carboxylic acid (predicted data)
3,5-dihydroxy-2-(3-hydroxyphenyl)-8,8-dimethyl-4H,8H-pyrano[2,3-f]chromen-4-one = 3,4,5-trihydroxy-6-{[3-hydroxy-2-(3-hydroxyphenyl)-8,8-dimethyl-4-oxo-4H,8H-pyrano[2,3-f]chromen-5-yl]oxy}oxane-2-carboxylic acid (predicted data)
3,5-dihydroxy-8-(hydroxymethyl)-8-methyl-2-phenyl-4H,8H-pyrano[2,3-f]chromen-4-one = 3,4,5-trihydroxy-6-{[5-hydroxy-8-(hydroxymethyl)-8-methyl-4-oxo-2-phenyl-4H,8H-pyrano[2,3-f]chromen-3-yl]oxy}oxane-2-carboxylic acid (predicted data)
3,5-dihydroxy-8-(hydroxymethyl)-8-methyl-2-phenyl-4H,8H-pyrano[2,3-f]chromen-4-one = 3,4,5-trihydroxy-6-{[3-hydroxy-8-(hydroxymethyl)-8-methyl-4-oxo-2-phenyl-4H,8H-pyrano[2,3-f]chromen-5-yl]oxy}oxane-2-carboxylic acid (predicted data)
Cycloartocarpesin = 3,4,5-trihydroxy-6-(3-hydroxy-4-{5-hydroxy-8,8-dimethyl-4-oxo-4H,8H-pyrano[3,2-g]chromen-2-yl}phenoxy)oxane-2-carboxylic acid (predicted data)
Cycloartocarpesin = 3,4,5-trihydroxy-6-(5-hydroxy-2-{5-hydroxy-8,8-dimethyl-4-oxo-4H,8H-pyrano[3,2-g]chromen-2-yl}phenoxy)oxane-2-carboxylic acid (predicted data)
Cycloartocarpesin = 6-{[8-(2,4-dihydroxyphenyl)-2,2-dimethyl-6-oxo-2H,6H-pyrano[3,2-g]chromen-5-yl]oxy}-3,4,5-trihydroxyoxane-2-carboxylic acid (predicted data)
5-hydroxy-8,8-dimethyl-2-(2,4,5-trihydroxyphenyl)-4H,8H-pyrano[3,2-g]chromen-4-one = 6-(2,4-dihydroxy-5-{5-hydroxy-8,8-dimethyl-4-oxo-4H,8H-pyrano[3,2-g]chromen-2-yl}phenoxy)-3,4,5-trihydroxyoxane-2-carboxylic acid (predicted data)
5-hydroxy-8,8-dimethyl-2-(2,4,5-trihydroxyphenyl)-4H,8H-pyrano[3,2-g]chromen-4-one = 6-(2,5-dihydroxy-4-{5-hydroxy-8,8-dimethyl-4-oxo-4H,8H-pyrano[3,2-g]chromen-2-yl}phenoxy)-3,4,5-trihydroxyoxane-2-carboxylic acid (predicted data)
5-hydroxy-8,8-dimethyl-2-(2,4,5-trihydroxyphenyl)-4H,8H-pyrano[3,2-g]chromen-4-one = 6-(4,5-dihydroxy-2-{5-hydroxy-8,8-dimethyl-4-oxo-4H,8H-pyrano[3,2-g]chromen-2-yl}phenoxy)-3,4,5-trihydroxyoxane-2-carboxylic acid (predicted data)
5-hydroxy-8,8-dimethyl-2-(2,4,5-trihydroxyphenyl)-4H,8H-pyrano[3,2-g]chromen-4-one = 6-{[2,2-dimethyl-6-oxo-8-(2,4,5-trihydroxyphenyl)-2H,6H-pyrano[3,2-g]chromen-5-yl]oxy}-3,4,5-trihydroxyoxane-2-carboxylic acid (predicted data)
5-hydroxy-8,8-dimethyl-2-(2,3,4-trihydroxyphenyl)-4H,8H-pyrano[3,2-g]chromen-4-one = 6-(2,6-dihydroxy-3-{5-hydroxy-8,8-dimethyl-4-oxo-4H,8H-pyrano[3,2-g]chromen-2-yl}phenoxy)-3,4,5-trihydroxyoxane-2-carboxylic acid (predicted data)
5-hydroxy-8,8-dimethyl-2-(2,3,4-trihydroxyphenyl)-4H,8H-pyrano[3,2-g]chromen-4-one = 6-(2,3-dihydroxy-4-{5-hydroxy-8,8-dimethyl-4-oxo-4H,8H-pyrano[3,2-g]chromen-2-yl}phenoxy)-3,4,5-trihydroxyoxane-2-carboxylic acid (predicted data)
5-hydroxy-8,8-dimethyl-2-(2,3,4-trihydroxyphenyl)-4H,8H-pyrano[3,2-g]chromen-4-one = 6-(2,3-dihydroxy-6-{5-hydroxy-8,8-dimethyl-4-oxo-4H,8H-pyrano[3,2-g]chromen-2-yl}phenoxy)-3,4,5-trihydroxyoxane-2-carboxylic acid (predicted data)
5-hydroxy-8,8-dimethyl-2-(2,3,4-trihydroxyphenyl)-4H,8H-pyrano[3,2-g]chromen-4-one = 6-{[2,2-dimethyl-6-oxo-8-(2,3,4-trihydroxyphenyl)-2H,6H-pyrano[3,2-g]chromen-5-yl]oxy}-3,4,5-trihydroxyoxane-2-carboxylic acid (predicted data)
6''-Malonylastragalin = 6-(4-{3-[(6-{[(2-carboxyacetyl)oxy]methyl}-3,4,5-trihydroxyoxan-2-yl)oxy]-5,7-dihydroxy-4-oxo-4H-chromen-2-yl}phenoxy)-3,4,5-trihydroxyoxane-2-carboxylic acid (predicted data)
6''-Malonylastragalin = 6-({3-[(6-{[(2-carboxyacetyl)oxy]methyl}-3,4,5-trihydroxyoxan-2-yl)oxy]-7-hydroxy-2-(4-hydroxyphenyl)-4-oxo-4H-chromen-5-yl}oxy)-3,4,5-trihydroxyoxane-2-carboxylic acid (predicted data)
6''-Malonylastragalin = 6-({3-[(6-{[(2-carboxyacetyl)oxy]methyl}-3,4,5-trihydroxyoxan-2-yl)oxy]-5-hydroxy-2-(4-hydroxyphenyl)-4-oxo-4H-chromen-7-yl}oxy)-3,4,5-trihydroxyoxane-2-carboxylic acid (predicted data)
6''-Malonylastragalin = 6-({3-[(6-{[5,7-dihydroxy-2-(4-hydroxyphenyl)-4-oxo-4H-chromen-3-yl]oxy}-3,4,5-trihydroxyoxan-2-yl)methoxy]-3-oxopropanoyl}oxy)-3,4,5-trihydroxyoxane-2-carboxylic acid (predicted data)
6''-Malonylastragalin = 6-{1-carboxy-2-[(6-{[5,7-dihydroxy-2-(4-hydroxyphenyl)-4-oxo-4H-chromen-3-yl]oxy}-3,4,5-trihydroxyoxan-2-yl)methoxy]-2-oxoethyl}-3,4,5-trihydroxyoxane-2-carboxylic acid (predicted data)
5,7-dihydroxy-2-(4-hydroxyphenyl)-3-[(3,4,5-trihydroxy-6-methyloxan-2-yl)oxy]-4H-chromen-4-one = Kaempferol 3-rhamnoside 7-galacturonide (predicted data)
Kaempferide = 6-{[3,5-dihydroxy-2-(4-methoxyphenyl)-4-oxo-4H-chromen-7-yl]oxy}-3,4,5-trihydroxyoxane-2-carboxylic acid (predicted data)
Kaempferide = 6-{[3,7-dihydroxy-2-(4-methoxyphenyl)-4-oxo-4H-chromen-5-yl]oxy}-3,4,5-trihydroxyoxane-2-carboxylic acid (predicted data)
Kaempferide = 6-{[5,7-dihydroxy-2-(4-methoxyphenyl)-4-oxo-4H-chromen-3-yl]oxy}-3,4,5-trihydroxyoxane-2-carboxylic acid (predicted data)
3,5,6,7-tetrahydroxy-2-(4-methoxyphenyl)-4H-chromen-4-one = 3,4,5-trihydroxy-6-{[3,5,7-trihydroxy-2-(4-methoxyphenyl)-4-oxo-4H-chromen-6-yl]oxy}oxane-2-carboxylic acid (predicted data)
3,5,6,7-tetrahydroxy-2-(4-methoxyphenyl)-4H-chromen-4-one = 3,4,5-trihydroxy-6-{[3,5,6-trihydroxy-2-(4-methoxyphenyl)-4-oxo-4H-chromen-7-yl]oxy}oxane-2-carboxylic acid (predicted data)
3,5,6,7-tetrahydroxy-2-(4-methoxyphenyl)-4H-chromen-4-one = 3,4,5-trihydroxy-6-{[3,6,7-trihydroxy-2-(4-methoxyphenyl)-4-oxo-4H-chromen-5-yl]oxy}oxane-2-carboxylic acid (predicted data)
3,5,6,7-tetrahydroxy-2-(4-methoxyphenyl)-4H-chromen-4-one = 3,4,5-trihydroxy-6-{[5,6,7-trihydroxy-2-(4-methoxyphenyl)-4-oxo-4H-chromen-3-yl]oxy}oxane-2-carboxylic acid (predicted data)
3,5,7-trihydroxy-2-(4-methoxyphenyl)-3,4-dihydro-2H-1-benzopyran-4-one = 6-{[3,5-dihydroxy-2-(4-methoxyphenyl)-4-oxo-3,4-dihydro-2H-1-benzopyran-7-yl]oxy}-3,4,5-trihydroxyoxane-2-carboxylic acid (predicted data)
3,5,7-trihydroxy-2-(4-methoxyphenyl)-3,4-dihydro-2H-1-benzopyran-4-one = 6-{[3,7-dihydroxy-2-(4-methoxyphenyl)-4-oxo-3,4-dihydro-2H-1-benzopyran-5-yl]oxy}-3,4,5-trihydroxyoxane-2-carboxylic acid (predicted data)
3-(4-methoxyphenyl)-1-(2,4,6-trihydroxyphenyl)propane-1,2-dione = 6-{3,5-dihydroxy-2-[3-(4-methoxyphenyl)-2-oxopropanoyl]phenoxy}-3,4,5-trihydroxyoxane-2-carboxylic acid (predicted data)
3-(4-methoxyphenyl)-1-(2,4,6-trihydroxyphenyl)propane-1,2-dione = 6-{3,5-dihydroxy-4-[3-(4-methoxyphenyl)-2-oxopropanoyl]phenoxy}-3,4,5-trihydroxyoxane-2-carboxylic acid (predicted data)
3,5,6,7-tetrahydroxy-2-(4-methoxyphenyl)-3,4-dihydro-2H-1-benzopyran-4-one = 3,4,5-trihydroxy-6-{[3,5,7-trihydroxy-2-(4-methoxyphenyl)-4-oxo-3,4-dihydro-2H-1-benzopyran-6-yl]oxy}oxane-2-carboxylic acid (predicted data)
3,5,6,7-tetrahydroxy-2-(4-methoxyphenyl)-3,4-dihydro-2H-1-benzopyran-4-one = 3,4,5-trihydroxy-6-{[3,5,6-trihydroxy-2-(4-methoxyphenyl)-4-oxo-3,4-dihydro-2H-1-benzopyran-7-yl]oxy}oxane-2-carboxylic acid (predicted data)
3,5,6,7-tetrahydroxy-2-(4-methoxyphenyl)-3,4-dihydro-2H-1-benzopyran-4-one = 3,4,5-trihydroxy-6-{[3,6,7-trihydroxy-2-(4-methoxyphenyl)-4-oxo-3,4-dihydro-2H-1-benzopyran-5-yl]oxy}oxane-2-carboxylic acid (predicted data)
3-(2,4-dihydroxy-3-methoxyphenyl)prop-2-enoic acid = 6-[4-(2-carboxyeth-1-en-1-yl)-3-hydroxy-2-methoxyphenoxy]-3,4,5-trihydroxyoxane-2-carboxylic acid (predicted data)
3-(2,4-dihydroxy-3-methoxyphenyl)prop-2-enoic acid = 6-[6-(2-carboxyeth-1-en-1-yl)-3-hydroxy-2-methoxyphenoxy]-3,4,5-trihydroxyoxane-2-carboxylic acid (predicted data)
3-(2,4-dihydroxy-3-methoxyphenyl)prop-2-enoic acid = 6-{[3-(2,4-dihydroxy-3-methoxyphenyl)prop-2-enoyl]oxy}-3,4,5-trihydroxyoxane-2-carboxylic acid (predicted data)
4-ethenyl-2-methoxybenzene-1,3-diol = 6-(4-ethenyl-3-hydroxy-2-methoxyphenoxy)-3,4,5-trihydroxyoxane-2-carboxylic acid (predicted data)
4-ethenyl-2-methoxybenzene-1,3-diol = 6-(6-ethenyl-3-hydroxy-2-methoxyphenoxy)-3,4,5-trihydroxyoxane-2-carboxylic acid (predicted data)
3-(2,4-dihydroxy-3-methoxyphenyl)propanoic acid = 6-[4-(2-carboxyethyl)-3-hydroxy-2-methoxyphenoxy]-3,4,5-trihydroxyoxane-2-carboxylic acid (predicted data)
3-(2,4-dihydroxy-3-methoxyphenyl)propanoic acid = 6-[6-(2-carboxyethyl)-3-hydroxy-2-methoxyphenoxy]-3,4,5-trihydroxyoxane-2-carboxylic acid (predicted data)
3-(2,4-dihydroxy-3-methoxyphenyl)propanoic acid = 6-{[3-(2,4-dihydroxy-3-methoxyphenyl)propanoyl]oxy}-3,4,5-trihydroxyoxane-2-carboxylic acid (predicted data)
4-ethyl-2-methoxybenzene-1,3-diol = 6-(4-ethyl-3-hydroxy-2-methoxyphenoxy)-3,4,5-trihydroxyoxane-2-carboxylic acid (predicted data)
4-ethyl-2-methoxybenzene-1,3-diol = 6-(6-ethyl-3-hydroxy-2-methoxyphenoxy)-3,4,5-trihydroxyoxane-2-carboxylic acid (predicted data)
2,4-dihydroxy-3-methoxybenzoic acid = 6-(4-carboxy-3-hydroxy-2-methoxyphenoxy)-3,4,5-trihydroxyoxane-2-carboxylic acid (predicted data)
2,4-dihydroxy-3-methoxybenzoic acid = 6-(6-carboxy-3-hydroxy-2-methoxyphenoxy)-3,4,5-trihydroxyoxane-2-carboxylic acid (predicted data)
2,4-dihydroxy-3-methoxybenzoic acid = 6-(2,4-dihydroxy-3-methoxybenzoyloxy)-3,4,5-trihydroxyoxane-2-carboxylic acid (predicted data)
Quercetin 3-O-glucuronide = 6-(4-{3-[(6-carboxy-3,4,5-trihydroxyoxan-2-yl)oxy]-5,7-dihydroxy-4-oxo-4H-chromen-2-yl}-2-hydroxyphenoxy)-3,4,5-trihydroxyoxane-2-carboxylic acid (predicted data)
Quercetin 3-O-glucuronide = 6-(5-{3-[(6-carboxy-3,4,5-trihydroxyoxan-2-yl)oxy]-5,7-dihydroxy-4-oxo-4H-chromen-2-yl}-2-hydroxyphenoxy)-3,4,5-trihydroxyoxane-2-carboxylic acid (predicted data)
Quercetin 3-O-glucuronide = 6-({3-[(6-carboxy-3,4,5-trihydroxyoxan-2-yl)oxy]-2-(3,4-dihydroxyphenyl)-7-hydroxy-4-oxo-4H-chromen-5-yl}oxy)-3,4,5-trihydroxyoxane-2-carboxylic acid (predicted data)
Luteolin 4'-glucoside = Luteolin 4'-glucoside 7-galacturonide (predicted data)
3-hydroxy-2-(hydroxymethyl)-2-methylpropanoic acid = 6-[2-carboxy-2-(hydroxymethyl)-2-methylethoxy]-3,4,5-trihydroxyoxane-2-carboxylic acid (predicted data)
3-hydroxy-2-(hydroxymethyl)-2-methylpropanoic acid = 3,4,5-trihydroxy-6-{[3-hydroxy-2-(hydroxymethyl)-2-methylpropanoyl]oxy}oxane-2-carboxylic acid (predicted data)
3-hydroxy-2,2-bis(hydroxymethyl)propanoic acid = 6-[2-carboxy-2,2-bis(hydroxymethyl)ethoxy]-3,4,5-trihydroxyoxane-2-carboxylic acid (predicted data)
3-hydroxy-2,2-bis(hydroxymethyl)propanoic acid = 3,4,5-trihydroxy-6-{[3-hydroxy-2,2-bis(hydroxymethyl)propanoyl]oxy}oxane-2-carboxylic acid (predicted data)
3-(2,4-dihydroxy-5-methoxyphenyl)prop-2-enoic acid = 6-[2-(2-carboxyeth-1-en-1-yl)-5-hydroxy-4-methoxyphenoxy]-3,4,5-trihydroxyoxane-2-carboxylic acid (predicted data)
3-(2,4-dihydroxy-5-methoxyphenyl)prop-2-enoic acid = 6-[4-(2-carboxyeth-1-en-1-yl)-5-hydroxy-2-methoxyphenoxy]-3,4,5-trihydroxyoxane-2-carboxylic acid (predicted data)
3-(2,4-dihydroxy-5-methoxyphenyl)prop-2-enoic acid = 6-{[3-(2,4-dihydroxy-5-methoxyphenyl)prop-2-enoyl]oxy}-3,4,5-trihydroxyoxane-2-carboxylic acid (predicted data)
3-(4-hydroxy-3-methoxyphenyl)oxirane-2-carboxylic acid = 6-[4-(3-carboxyoxiran-2-yl)-2-methoxyphenoxy]-3,4,5-trihydroxyoxane-2-carboxylic acid (predicted data)
3-(4-hydroxy-3-methoxyphenyl)oxirane-2-carboxylic acid = 3,4,5-trihydroxy-6-[3-(4-hydroxy-3-methoxyphenyl)oxirane-2-carbonyloxy]oxane-2-carboxylic acid (predicted data)
5-ethylbenzene-1,2,3-triol = 6-(5-ethyl-2,3-dihydroxyphenoxy)-3,4,5-trihydroxyoxane-2-carboxylic acid (predicted data)
5-ethylbenzene-1,2,3-triol = 6-(4-ethyl-2,6-dihydroxyphenoxy)-3,4,5-trihydroxyoxane-2-carboxylic acid (predicted data)
5-ethenylbenzene-1,3-diol = 6-(3-ethenyl-5-hydroxyphenoxy)-3,4,5-trihydroxyoxane-2-carboxylic acid (predicted data)
3-ethyl-5-methoxyphenol = 6-(3-ethyl-5-methoxyphenoxy)-3,4,5-trihydroxyoxane-2-carboxylic acid (predicted data)
4-ethenyl-6-methoxybenzene-1,3-diol = 6-(2-ethenyl-5-hydroxy-4-methoxyphenoxy)-3,4,5-trihydroxyoxane-2-carboxylic acid (predicted data)
4-ethenyl-6-methoxybenzene-1,3-diol = 6-(4-ethenyl-5-hydroxy-2-methoxyphenoxy)-3,4,5-trihydroxyoxane-2-carboxylic acid (predicted data)
3-(2,4-dihydroxy-5-methoxyphenyl)propanoic acid = 6-[2-(2-carboxyethyl)-5-hydroxy-4-methoxyphenoxy]-3,4,5-trihydroxyoxane-2-carboxylic acid (predicted data)
3-(2,4-dihydroxy-5-methoxyphenyl)propanoic acid = 6-[4-(2-carboxyethyl)-5-hydroxy-2-methoxyphenoxy]-3,4,5-trihydroxyoxane-2-carboxylic acid (predicted data)
3-(2,4-dihydroxy-5-methoxyphenyl)propanoic acid = 6-{[3-(2,4-dihydroxy-5-methoxyphenyl)propanoyl]oxy}-3,4,5-trihydroxyoxane-2-carboxylic acid (predicted data)
4-ethyl-6-methoxybenzene-1,3-diol = 6-(2-ethyl-5-hydroxy-4-methoxyphenoxy)-3,4,5-trihydroxyoxane-2-carboxylic acid (predicted data)
4-ethyl-6-methoxybenzene-1,3-diol = 6-(4-ethyl-5-hydroxy-2-methoxyphenoxy)-3,4,5-trihydroxyoxane-2-carboxylic acid (predicted data)
2,4-dihydroxy-5-methoxybenzoic acid = 6-(2-carboxy-5-hydroxy-4-methoxyphenoxy)-3,4,5-trihydroxyoxane-2-carboxylic acid (predicted data)
2,4-dihydroxy-5-methoxybenzoic acid = 6-(4-carboxy-5-hydroxy-2-methoxyphenoxy)-3,4,5-trihydroxyoxane-2-carboxylic acid (predicted data)
2,4-dihydroxy-5-methoxybenzoic acid = 6-(2,4-dihydroxy-5-methoxybenzoyloxy)-3,4,5-trihydroxyoxane-2-carboxylic acid (predicted data)
3-[3-methoxy-4-(sulfooxy)phenyl]prop-2-enoic acid = 3,4,5-trihydroxy-6-({3-[3-methoxy-4-(sulfooxy)phenyl]prop-2-enoyl}oxy)oxane-2-carboxylic acid (predicted data)
3-Galloylcatechin = 6-{[2-(3,4-dihydroxyphenyl)-7-hydroxy-3-(3,4,5-trihydroxybenzoyloxy)-3,4-dihydro-2H-1-benzopyran-5-yl]oxy}-3,4,5-trihydroxyoxane-2-carboxylic acid (predicted data)
3-Galloylcatechin = 6-{4-[5,7-dihydroxy-3-(3,4,5-trihydroxybenzoyloxy)-3,4-dihydro-2H-1-benzopyran-2-yl]-2-hydroxyphenoxy}-3,4,5-trihydroxyoxane-2-carboxylic acid (predicted data)
3-Galloylcatechin = 6-{5-[5,7-dihydroxy-3-(3,4,5-trihydroxybenzoyloxy)-3,4-dihydro-2H-1-benzopyran-2-yl]-2-hydroxyphenoxy}-3,4,5-trihydroxyoxane-2-carboxylic acid (predicted data)
3-Galloylcatechin = 6-[5-({[2-(3,4-dihydroxyphenyl)-5,7-dihydroxy-3,4-dihydro-2H-1-benzopyran-3-yl]oxy}carbonyl)-2,3-dihydroxyphenoxy]-3,4,5-trihydroxyoxane-2-carboxylic acid (predicted data)
3-Galloylcatechin = 6-[4-({[2-(3,4-dihydroxyphenyl)-5,7-dihydroxy-3,4-dihydro-2H-1-benzopyran-3-yl]oxy}carbonyl)-2,6-dihydroxyphenoxy]-3,4,5-trihydroxyoxane-2-carboxylic acid (predicted data)
3-Galloylcatechin = 6-{[2-(3,4-dihydroxyphenyl)-5-hydroxy-3-(3,4,5-trihydroxybenzoyloxy)-3,4-dihydro-2H-1-benzopyran-7-yl]oxy}-3,4,5-trihydroxyoxane-2-carboxylic acid (predicted data)
Uridine diphosphate glucuronic acid + acceptor = Uridine 5'-diphosphate + acceptor beta-D-glucuronoside (experimental data)
Uridine diphosphate glucuronic acid + ROH = Uridine 5'-diphosphate + beta-D-Glucuronoside (experimental data; R01383)
reaction R02358 (experimental data)
reaction R02389 (experimental data)
reaction R02478 (experimental data)
reaction R02502 (experimental data)
all-trans-Retinoic acid + Uridine diphosphate glucuronic acid = Retinoyl b-glucuronide + Uridine 5'-diphosphate (experimental data; R02902)
reaction R03091 (experimental data)
reaction R04352 (experimental data)
reaction R04353 (experimental data)
reaction R04354 (experimental data)
reaction R04683 (experimental data)
reaction R07106 (experimental data)
reaction R08259 (experimental data)
reaction R08261 (experimental data)
reaction R08262 (experimental data)
reaction R08263 (experimental data)
reaction R08615 (experimental data)
4-(Methylnitrosamino)-1-(3-pyridyl)-1-butanol + Uridine diphosphate glucuronic acid = 4-(Methylnitrosamino)-1-(3-pyridyl)-1-butanol glucuronide + Uridine 5'-diphosphate (experimental data; R09426)
reaction R09427 (experimental data)
Uridine diphosphate glucuronic acid + Acceptor = Uridine 5'-diphosphate + Acceptor beta-D-glucuronoside (experimental data; R09428)
4-Hydroxycinnamic acid = 6-{4-[(1E)-2-carboxyeth-1-en-1-yl]phenoxy}-3,4,5-trihydroxyoxane-2-carboxylic acid (predicted data)
4-Hydroxycinnamic acid = 3,4,5-trihydroxy-6-{[(2E)-3-(4-hydroxyphenyl)prop-2-enoyl]oxy}oxane-2-carboxylic acid (predicted data)
cis-Caffeic acid = 6-{5-[(1E)-2-carboxyeth-1-en-1-yl]-2-hydroxyphenoxy}-3,4,5-trihydroxyoxane-2-carboxylic acid (predicted data)
cis-Caffeic acid = 6-{4-[(1E)-2-carboxyeth-1-en-1-yl]-2-hydroxyphenoxy}-3,4,5-trihydroxyoxane-2-carboxylic acid (predicted data)
cis-Caffeic acid = 6-{[(2E)-3-(3,4-dihydroxyphenyl)prop-2-enoyl]oxy}-3,4,5-trihydroxyoxane-2-carboxylic acid (predicted data)
3-(4-hydroxyphenyl)oxirane-2-carboxylic acid = 6-[4-(3-carboxyoxiran-2-yl)phenoxy]-3,4,5-trihydroxyoxane-2-carboxylic acid (predicted data)
3-(4-hydroxyphenyl)oxirane-2-carboxylic acid = 3,4,5-trihydroxy-6-[3-(4-hydroxyphenyl)oxirane-2-carbonyloxy]oxane-2-carboxylic acid (predicted data)
trans-Cinnamic acid = 3,4,5-trihydroxy-6-{[(2E)-3-phenylprop-2-enoyl]oxy}oxane-2-carboxylic acid (predicted data)
4-Hydroxystyrene = 6-(4-ethenylphenoxy)-3,4,5-trihydroxyoxane-2-carboxylic acid (predicted data)
Desaminotyrosine = 6-[4-(2-carboxyethyl)phenoxy]-3,4,5-trihydroxyoxane-2-carboxylic acid (predicted data)
Desaminotyrosine = 3,4,5-trihydroxy-6-{[3-(4-hydroxyphenyl)propanoyl]oxy}oxane-2-carboxylic acid (predicted data)
Hydrocinnamic acid = 3,4,5-trihydroxy-6-[(3-phenylpropanoyl)oxy]oxane-2-carboxylic acid (predicted data)
4-Ethylphenol = 6-(4-ethylphenoxy)-3,4,5-trihydroxyoxane-2-carboxylic acid (predicted data)
4-Hydroxybenzoic acid = 6-(4-carboxyphenoxy)-3,4,5-trihydroxyoxane-2-carboxylic acid (predicted data)
4-Hydroxybenzoic acid = 3,4,5-trihydroxy-6-(4-hydroxybenzoyloxy)oxane-2-carboxylic acid (predicted data)
Benzoic acid = 6-(benzoyloxy)-3,4,5-trihydroxyoxane-2-carboxylic acid (predicted data)
m-Coumaric acid = 6-{3-[(1E)-2-carboxyeth-1-en-1-yl]phenoxy}-3,4,5-trihydroxyoxane-2-carboxylic acid (predicted data)
m-Coumaric acid = 3,4,5-trihydroxy-6-{[(2E)-3-(3-hydroxyphenyl)prop-2-enoyl]oxy}oxane-2-carboxylic acid (predicted data)
4-ethenylbenzene-1,2-diol = 6-(5-ethenyl-2-hydroxyphenoxy)-3,4,5-trihydroxyoxane-2-carboxylic acid (predicted data)
4-ethenylbenzene-1,2-diol = 6-(4-ethenyl-2-hydroxyphenoxy)-3,4,5-trihydroxyoxane-2-carboxylic acid (predicted data)
3,4-Dihydroxyhydrocinnamic acid = 6-[5-(2-carboxyethyl)-2-hydroxyphenoxy]-3,4,5-trihydroxyoxane-2-carboxylic acid (predicted data)
3,4-Dihydroxyhydrocinnamic acid = 6-[4-(2-carboxyethyl)-2-hydroxyphenoxy]-3,4,5-trihydroxyoxane-2-carboxylic acid (predicted data)
3,4-Dihydroxyhydrocinnamic acid = 6-{[3-(3,4-dihydroxyphenyl)propanoyl]oxy}-3,4,5-trihydroxyoxane-2-carboxylic acid (predicted data)
3-(3-Hydroxyphenyl)propanoic acid = 6-[3-(2-carboxyethyl)phenoxy]-3,4,5-trihydroxyoxane-2-carboxylic acid (predicted data)
3-(3-Hydroxyphenyl)propanoic acid = 3,4,5-trihydroxy-6-{[3-(3-hydroxyphenyl)propanoyl]oxy}oxane-2-carboxylic acid (predicted data)
4-Ethyl-1,2-benzenediol = 6-(5-ethyl-2-hydroxyphenoxy)-3,4,5-trihydroxyoxane-2-carboxylic acid (predicted data)
4-Ethyl-1,2-benzenediol = 6-(4-ethyl-2-hydroxyphenoxy)-3,4,5-trihydroxyoxane-2-carboxylic acid (predicted data)
3-ethenylphenol = 6-(3-ethenylphenoxy)-3,4,5-trihydroxyoxane-2-carboxylic acid (predicted data)
Protocatechuic acid = 6-(5-carboxy-2-hydroxyphenoxy)-3,4,5-trihydroxyoxane-2-carboxylic acid (predicted data)
Protocatechuic acid = 6-(4-carboxy-2-hydroxyphenoxy)-3,4,5-trihydroxyoxane-2-carboxylic acid (predicted data)
Protocatechuic acid = 6-(3,4-dihydroxybenzoyloxy)-3,4,5-trihydroxyoxane-2-carboxylic acid (predicted data)
3-Hydroxybenzoic acid = 6-(3-carboxyphenoxy)-3,4,5-trihydroxyoxane-2-carboxylic acid (predicted data)
3-Hydroxybenzoic acid = 3,4,5-trihydroxy-6-(3-hydroxybenzoyloxy)oxane-2-carboxylic acid (predicted data)
3-Ethylphenol = 6-(3-ethylphenoxy)-3,4,5-trihydroxyoxane-2-carboxylic acid (predicted data)
Pyrocatechol = 3,4,5-trihydroxy-6-(2-hydroxyphenoxy)oxane-2-carboxylic acid (predicted data)
m-Trigallic acid = 6-[5-({5-[(5-carboxy-2,3-dihydroxyphenoxy)carbonyl]-2,3-dihydroxyphenoxy}carbonyl)-2,3-dihydroxyphenoxy]-3,4,5-trihydroxyoxane-2-carboxylic acid (predicted data)
m-Trigallic acid = 6-[4-({5-[(5-carboxy-2,3-dihydroxyphenoxy)carbonyl]-2,3-dihydroxyphenoxy}carbonyl)-2,6-dihydroxyphenoxy]-3,4,5-trihydroxyoxane-2-carboxylic acid (predicted data)
m-Trigallic acid = 6-{4-[(5-carboxy-2,3-dihydroxyphenoxy)carbonyl]-2-hydroxy-6-(3,4,5-trihydroxybenzoyloxy)phenoxy}-3,4,5-trihydroxyoxane-2-carboxylic acid (predicted data)
m-Trigallic acid = 6-{5-[(5-carboxy-2,3-dihydroxyphenoxy)carbonyl]-2-hydroxy-3-(3,4,5-trihydroxybenzoyloxy)phenoxy}-3,4,5-trihydroxyoxane-2-carboxylic acid (predicted data)
m-Trigallic acid = 6-{4-carboxy-2-[3,4-dihydroxy-5-(3,4,5-trihydroxybenzoyloxy)benzoyloxy]-6-hydroxyphenoxy}-3,4,5-trihydroxyoxane-2-carboxylic acid (predicted data)
m-Trigallic acid = 6-{5-carboxy-3-[3,4-dihydroxy-5-(3,4,5-trihydroxybenzoyloxy)benzoyloxy]-2-hydroxyphenoxy}-3,4,5-trihydroxyoxane-2-carboxylic acid (predicted data)
m-Trigallic acid = 6-{3-[3,4-dihydroxy-5-(3,4,5-trihydroxybenzoyloxy)benzoyloxy]-4,5-dihydroxybenzoyloxy}-3,4,5-trihydroxyoxane-2-carboxylic acid (predicted data)
3,4-dihydroxy-5-(3,4,5-trihydroxybenzoyloxy)benzoic acid = 6-{5-[(5-carboxy-2,3-dihydroxyphenoxy)carbonyl]-2,3-dihydroxyphenoxy}-3,4,5-trihydroxyoxane-2-carboxylic acid (predicted data)
3,4-dihydroxy-5-(3,4,5-trihydroxybenzoyloxy)benzoic acid = 6-{4-[(5-carboxy-2,3-dihydroxyphenoxy)carbonyl]-2,6-dihydroxyphenoxy}-3,4,5-trihydroxyoxane-2-carboxylic acid (predicted data)
3,4-dihydroxy-5-(3,4,5-trihydroxybenzoyloxy)benzoic acid = 6-[4-carboxy-2-hydroxy-6-(3,4,5-trihydroxybenzoyloxy)phenoxy]-3,4,5-trihydroxyoxane-2-carboxylic acid (predicted data)
3,4-dihydroxy-5-(3,4,5-trihydroxybenzoyloxy)benzoic acid = 6-[5-carboxy-2-hydroxy-3-(3,4,5-trihydroxybenzoyloxy)phenoxy]-3,4,5-trihydroxyoxane-2-carboxylic acid (predicted data)
3,4-dihydroxy-5-(3,4,5-trihydroxybenzoyloxy)benzoic acid = 6-[3,4-dihydroxy-5-(3,4,5-trihydroxybenzoyloxy)benzoyloxy]-3,4,5-trihydroxyoxane-2-carboxylic acid (predicted data)
Gallic acid = 6-(5-carboxy-2,3-dihydroxyphenoxy)-3,4,5-trihydroxyoxane-2-carboxylic acid (predicted data)
Gallic acid = 6-(4-carboxy-2,6-dihydroxyphenoxy)-3,4,5-trihydroxyoxane-2-carboxylic acid (predicted data)
Gallic acid = 3,4,5-trihydroxy-6-(3,4,5-trihydroxybenzoyloxy)oxane-2-carboxylic acid (predicted data)
3-[3,4-dihydroxy-5-(3,4,5-trihydroxybenzoyloxy)benzoyloxy]-2,4,5-trihydroxybenzoic acid = 6-{6-carboxy-2-[3,4-dihydroxy-5-(3,4,5-trihydroxybenzoyloxy)benzoyloxy]-3,4-dihydroxyphenoxy}-3,4,5-trihydroxyoxane-2-carboxylic acid (predicted data)
3-[3,4-dihydroxy-5-(3,4,5-trihydroxybenzoyloxy)benzoyloxy]-2,4,5-trihydroxybenzoic acid = 6-{4-[(3-carboxy-2,5,6-trihydroxyphenoxy)carbonyl]-2-hydroxy-6-(3,4,5-trihydroxybenzoyloxy)phenoxy}-3,4,5-trihydroxyoxane-2-carboxylic acid (predicted data)
3-[3,4-dihydroxy-5-(3,4,5-trihydroxybenzoyloxy)benzoyloxy]-2,4,5-trihydroxybenzoic acid = 6-{5-[(3-carboxy-2,5,6-trihydroxyphenoxy)carbonyl]-2-hydroxy-3-(3,4,5-trihydroxybenzoyloxy)phenoxy}-3,4,5-trihydroxyoxane-2-carboxylic acid (predicted data)
3-[3,4-dihydroxy-5-(3,4,5-trihydroxybenzoyloxy)benzoyloxy]-2,4,5-trihydroxybenzoic acid = 6-{4-carboxy-2-[3,4-dihydroxy-5-(3,4,5-trihydroxybenzoyloxy)benzoyloxy]-3,6-dihydroxyphenoxy}-3,4,5-trihydroxyoxane-2-carboxylic acid (predicted data)
3-[3,4-dihydroxy-5-(3,4,5-trihydroxybenzoyloxy)benzoyloxy]-2,4,5-trihydroxybenzoic acid = 6-{5-carboxy-3-[3,4-dihydroxy-5-(3,4,5-trihydroxybenzoyloxy)benzoyloxy]-2,4-dihydroxyphenoxy}-3,4,5-trihydroxyoxane-2-carboxylic acid (predicted data)
3-[3,4-dihydroxy-5-(3,4,5-trihydroxybenzoyloxy)benzoyloxy]-2,4,5-trihydroxybenzoic acid = 6-{3-[3,4-dihydroxy-5-(3,4,5-trihydroxybenzoyloxy)benzoyloxy]-2,4,5-trihydroxybenzoyloxy}-3,4,5-trihydroxyoxane-2-carboxylic acid (predicted data)
3,4-dihydroxy-5-[2,4,5-trihydroxy-3-(3,4,5-trihydroxybenzoyloxy)benzoyloxy]benzoic acid = 6-{4-carboxy-2-hydroxy-6-[2,4,5-trihydroxy-3-(3,4,5-trihydroxybenzoyloxy)benzoyloxy]phenoxy}-3,4,5-trihydroxyoxane-2-carboxylic acid (predicted data)
3,4-dihydroxy-5-[2,4,5-trihydroxy-3-(3,4,5-trihydroxybenzoyloxy)benzoyloxy]benzoic acid = 6-{5-carboxy-2-hydroxy-3-[2,4,5-trihydroxy-3-(3,4,5-trihydroxybenzoyloxy)benzoyloxy]phenoxy}-3,4,5-trihydroxyoxane-2-carboxylic acid (predicted data)
3,4-dihydroxy-5-[2,4,5-trihydroxy-3-(3,4,5-trihydroxybenzoyloxy)benzoyloxy]benzoic acid = 6-{3,4-dihydroxy-5-[2,4,5-trihydroxy-3-(3,4,5-trihydroxybenzoyloxy)benzoyloxy]benzoyloxy}-3,4,5-trihydroxyoxane-2-carboxylic acid (predicted data)
3-[3,4-dihydroxy-5-(2,3,4,5-tetrahydroxybenzoyloxy)benzoyloxy]-4,5-dihydroxybenzoic acid = 6-{4-carboxy-2-[3,4-dihydroxy-5-(2,3,4,5-tetrahydroxybenzoyloxy)benzoyloxy]-6-hydroxyphenoxy}-3,4,5-trihydroxyoxane-2-carboxylic acid (predicted data)
3-[3,4-dihydroxy-5-(2,3,4,5-tetrahydroxybenzoyloxy)benzoyloxy]-4,5-dihydroxybenzoic acid = 6-{5-carboxy-3-[3,4-dihydroxy-5-(2,3,4,5-tetrahydroxybenzoyloxy)benzoyloxy]-2-hydroxyphenoxy}-3,4,5-trihydroxyoxane-2-carboxylic acid (predicted data)
3-[3,4-dihydroxy-5-(2,3,4,5-tetrahydroxybenzoyloxy)benzoyloxy]-4,5-dihydroxybenzoic acid = 6-{3-[3,4-dihydroxy-5-(2,3,4,5-tetrahydroxybenzoyloxy)benzoyloxy]-4,5-dihydroxybenzoyloxy}-3,4,5-trihydroxyoxane-2-carboxylic acid (predicted data)
2,4,5-trihydroxy-3-(3,4,5-trihydroxybenzoyloxy)benzoic acid = 6-[6-carboxy-3,4-dihydroxy-2-(3,4,5-trihydroxybenzoyloxy)phenoxy]-3,4,5-trihydroxyoxane-2-carboxylic acid (predicted data)
2,4,5-trihydroxy-3-(3,4,5-trihydroxybenzoyloxy)benzoic acid = 6-{5-[(3-carboxy-2,5,6-trihydroxyphenoxy)carbonyl]-2,3-dihydroxyphenoxy}-3,4,5-trihydroxyoxane-2-carboxylic acid (predicted data)
2,4,5-trihydroxy-3-(3,4,5-trihydroxybenzoyloxy)benzoic acid = 6-{4-[(3-carboxy-2,5,6-trihydroxyphenoxy)carbonyl]-2,6-dihydroxyphenoxy}-3,4,5-trihydroxyoxane-2-carboxylic acid (predicted data)
2,4,5-trihydroxy-3-(3,4,5-trihydroxybenzoyloxy)benzoic acid = 6-[4-carboxy-3,6-dihydroxy-2-(3,4,5-trihydroxybenzoyloxy)phenoxy]-3,4,5-trihydroxyoxane-2-carboxylic acid (predicted data)
2,4,5-trihydroxy-3-(3,4,5-trihydroxybenzoyloxy)benzoic acid = 6-[5-carboxy-2,4-dihydroxy-3-(3,4,5-trihydroxybenzoyloxy)phenoxy]-3,4,5-trihydroxyoxane-2-carboxylic acid (predicted data)
2,4,5-trihydroxy-3-(3,4,5-trihydroxybenzoyloxy)benzoic acid = 3,4,5-trihydroxy-6-[2,4,5-trihydroxy-3-(3,4,5-trihydroxybenzoyloxy)benzoyloxy]oxane-2-carboxylic acid (predicted data)
3,4-dihydroxy-5-(2,3,4,5-tetrahydroxybenzoyloxy)benzoic acid = 6-{6-[(5-carboxy-2,3-dihydroxyphenoxy)carbonyl]-2,3,4-trihydroxyphenoxy}-3,4,5-trihydroxyoxane-2-carboxylic acid (predicted data)
3,4-dihydroxy-5-(2,3,4,5-tetrahydroxybenzoyloxy)benzoic acid = 6-{3-[(5-carboxy-2,3-dihydroxyphenoxy)carbonyl]-2,5,6-trihydroxyphenoxy}-3,4,5-trihydroxyoxane-2-carboxylic acid (predicted data)
3,4-dihydroxy-5-(2,3,4,5-tetrahydroxybenzoyloxy)benzoic acid = 6-{4-[(5-carboxy-2,3-dihydroxyphenoxy)carbonyl]-2,3,6-trihydroxyphenoxy}-3,4,5-trihydroxyoxane-2-carboxylic acid (predicted data)
3,4-dihydroxy-5-(2,3,4,5-tetrahydroxybenzoyloxy)benzoic acid = 6-{5-[(5-carboxy-2,3-dihydroxyphenoxy)carbonyl]-2,3,4-trihydroxyphenoxy}-3,4,5-trihydroxyoxane-2-carboxylic acid (predicted data)
3,4-dihydroxy-5-(2,3,4,5-tetrahydroxybenzoyloxy)benzoic acid = 6-[4-carboxy-2-hydroxy-6-(2,3,4,5-tetrahydroxybenzoyloxy)phenoxy]-3,4,5-trihydroxyoxane-2-carboxylic acid (predicted data)
3,4-dihydroxy-5-(2,3,4,5-tetrahydroxybenzoyloxy)benzoic acid = 6-[5-carboxy-2-hydroxy-3-(2,3,4,5-tetrahydroxybenzoyloxy)phenoxy]-3,4,5-trihydroxyoxane-2-carboxylic acid (predicted data)
3,4-dihydroxy-5-(2,3,4,5-tetrahydroxybenzoyloxy)benzoic acid = 6-[3,4-dihydroxy-5-(2,3,4,5-tetrahydroxybenzoyloxy)benzoyloxy]-3,4,5-trihydroxyoxane-2-carboxylic acid (predicted data)
2,3,4-trihydroxy-5-(3,4,5-trihydroxybenzoyloxy)benzoic acid = 6-[6-carboxy-2,3-dihydroxy-4-(3,4,5-trihydroxybenzoyloxy)phenoxy]-3,4,5-trihydroxyoxane-2-carboxylic acid (predicted data)